One subsystem of ecModel (SysBioChalmers/EnzymeConstrained_humanModels), a genome-scale metabolic model of Homo sapiens: 424 reactions and 68 genes (part 1 of 2).

1. (arm)
   glycerol + NADP+ → pmet_HMR_0458  (mitochondria)
   Genes: AKR1B1 or AKR1A1 or ADH6 or ADH1A or ADH7 or ADH1B or ADH5 or AKR1B10 or ADH4 or ADH1C

2. (No1)
   1.9425e-06 prot_P15121 [extracellular] + pmet_HMR_0458 [mitochondria] → glyceraldehyde [mitochondria] + H+ [mitochondria] + NADPH [mitochondria]
   Genes: AKR1B1

3. (arm)
   glyceraldehyde + H2O + NAD+ → pmet_HMR_0459  (mitochondria)
   Genes: ALDH3A2 or ALDH2 or ALDH1B1 or ALDH9A1 or ALDH7A1

4. (No1)
   7.9365e-05 prot_P51648 [extracellular] + pmet_HMR_0459 [mitochondria] → glycerate [mitochondria] + 2 H+ [mitochondria] + NADH [mitochondria]
   Genes: ALDH3A2

5. (No2)
   7.9365e-05 prot_P05091 [extracellular] + pmet_HMR_0459 [mitochondria] → glycerate [mitochondria] + 2 H+ [mitochondria] + NADH [mitochondria]
   Genes: ALDH2

6. (No3)
   7.9365e-05 prot_P30837 [extracellular] + pmet_HMR_0459 [mitochondria] → glycerate [mitochondria] + 2 H+ [mitochondria] + NADH [mitochondria]
   Genes: ALDH1B1

7. (No4)
   7.9365e-05 prot_P49189 [extracellular] + pmet_HMR_0459 [mitochondria] → glycerate [mitochondria] + 2 H+ [mitochondria] + NADH [mitochondria]
   Genes: ALDH9A1

8. (No5)
   7.9365e-05 prot_P49419 [extracellular] + pmet_HMR_0459 [mitochondria] → glycerate [mitochondria] + 2 H+ [mitochondria] + NADH [mitochondria]
   Genes: ALDH7A1

9. (No2)
   0.0098155 prot_P14550 [extracellular] + pmet_HMR_0458 [mitochondria] → glyceraldehyde [mitochondria] + H+ [mitochondria] + NADPH [mitochondria]
   Genes: AKR1A1

10. (No3)
   9.812e-07 prot_P28332 [extracellular] + pmet_HMR_0458 [mitochondria] → glyceraldehyde [mitochondria] + H+ [mitochondria] + NADPH [mitochondria]
   Genes: ADH6

11. (No4)
   9.812e-07 prot_P07327 [extracellular] + pmet_HMR_0458 [mitochondria] → glyceraldehyde [mitochondria] + H+ [mitochondria] + NADPH [mitochondria]
   Genes: ADH1A

12. (No5)
   9.812e-07 prot_P40394 [extracellular] + pmet_HMR_0458 [mitochondria] → glyceraldehyde [mitochondria] + H+ [mitochondria] + NADPH [mitochondria]
   Genes: ADH7

13. (No6)
   9.812e-07 prot_P00325 [extracellular] + pmet_HMR_0458 [mitochondria] → glyceraldehyde [mitochondria] + H+ [mitochondria] + NADPH [mitochondria]
   Genes: ADH1B

14. (No7)
   9.812e-07 prot_P11766 [extracellular] + pmet_HMR_0458 [mitochondria] → glyceraldehyde [mitochondria] + H+ [mitochondria] + NADPH [mitochondria]
   Genes: ADH5

15. (No8)
   1.1067e-06 prot_O60218 [extracellular] + pmet_HMR_0458 [mitochondria] → glyceraldehyde [mitochondria] + H+ [mitochondria] + NADPH [mitochondria]
   Genes: AKR1B10

16. (No9)
   9.812e-07 prot_P08319 [extracellular] + pmet_HMR_0458 [mitochondria] → glyceraldehyde [mitochondria] + H+ [mitochondria] + NADPH [mitochondria]
   Genes: ADH4

17. (No10)
   9.812e-07 prot_P00326 [extracellular] + pmet_HMR_0458 [mitochondria] → glyceraldehyde [mitochondria] + H+ [mitochondria] + NADPH [mitochondria]
   Genes: ADH1C

18. (arm)
   H2O + PC-LD pool → pmet_HMR_0463  (endoplasmic reticulum)
   Genes: PLA2G10 or PLA2G3 or PLA2G4C or PLA2G4A or PLA2G2D or PLA2G12A or PLA2G5 or PLA2G12B or PLA2G2F or PLA2G4D or PLB1 or PLA2G4F or JMJD7-PLA2G4B or PLA2G1B or PLAAT3 or PLA2G6 or PLA2G2C or PLA2G4E or PLA2G2A or PLA2G2E or PLA2G4B

19. (No1)
   pmet_HMR_0463 [endoplasmic reticulum] + 1.3275e-08 prot_O15496 [extracellular] → 2-lysolecithin pool [endoplasmic reticulum] + H+ [endoplasmic reticulum] + fatty acid pool [endoplasmic reticulum]
   Genes: PLA2G10

20. (No2)
   pmet_HMR_0463 [endoplasmic reticulum] + 1.3275e-08 prot_Q9NZ20 [extracellular] → 2-lysolecithin pool [endoplasmic reticulum] + H+ [endoplasmic reticulum] + fatty acid pool [endoplasmic reticulum]
   Genes: PLA2G3

21. (No3)
   pmet_HMR_0463 [endoplasmic reticulum] + 1.3275e-08 prot_Q9UP65 [extracellular] → 2-lysolecithin pool [endoplasmic reticulum] + H+ [endoplasmic reticulum] + fatty acid pool [endoplasmic reticulum]
   Genes: PLA2G4C

22. (No4)
   pmet_HMR_0463 [endoplasmic reticulum] + 1.3275e-08 prot_P47712 [extracellular] → 2-lysolecithin pool [endoplasmic reticulum] + H+ [endoplasmic reticulum] + fatty acid pool [endoplasmic reticulum]
   Genes: PLA2G4A

23. (No5)
   pmet_HMR_0463 [endoplasmic reticulum] + 1.3275e-08 prot_Q9UNK4 [extracellular] → 2-lysolecithin pool [endoplasmic reticulum] + H+ [endoplasmic reticulum] + fatty acid pool [endoplasmic reticulum]
   Genes: PLA2G2D

24. (No6)
   pmet_HMR_0463 [endoplasmic reticulum] + 1.3275e-08 prot_Q9BZM1 [extracellular] → 2-lysolecithin pool [endoplasmic reticulum] + H+ [endoplasmic reticulum] + fatty acid pool [endoplasmic reticulum]
   Genes: PLA2G12A

25. (No7)
   pmet_HMR_0463 [endoplasmic reticulum] + 1.3275e-08 prot_P39877 [extracellular] → 2-lysolecithin pool [endoplasmic reticulum] + H+ [endoplasmic reticulum] + fatty acid pool [endoplasmic reticulum]
   Genes: PLA2G5

26. (No8)
   pmet_HMR_0463 [endoplasmic reticulum] + 0.00025253 prot_Q9BX93 [extracellular] → 2-lysolecithin pool [endoplasmic reticulum] + H+ [endoplasmic reticulum] + fatty acid pool [endoplasmic reticulum]
   Genes: PLA2G12B

27. (No9)
   pmet_HMR_0463 [endoplasmic reticulum] + 1.3275e-08 prot_Q9BZM2 [extracellular] → 2-lysolecithin pool [endoplasmic reticulum] + H+ [endoplasmic reticulum] + fatty acid pool [endoplasmic reticulum]
   Genes: PLA2G2F

28. (No10)
   pmet_HMR_0463 [endoplasmic reticulum] + 1.3275e-08 prot_Q86XP0 [extracellular] → 2-lysolecithin pool [endoplasmic reticulum] + H+ [endoplasmic reticulum] + fatty acid pool [endoplasmic reticulum]
   Genes: PLA2G4D

29. (No11)
   pmet_HMR_0463 [endoplasmic reticulum] + 1.3275e-08 prot_Q6P1J6 [extracellular] → 2-lysolecithin pool [endoplasmic reticulum] + H+ [endoplasmic reticulum] + fatty acid pool [endoplasmic reticulum]
   Genes: PLB1

30. (No12)
   pmet_HMR_0463 [endoplasmic reticulum] + 1.3275e-08 prot_Q68DD2 [extracellular] → 2-lysolecithin pool [endoplasmic reticulum] + H+ [endoplasmic reticulum] + fatty acid pool [endoplasmic reticulum]
   Genes: PLA2G4F

31. (No13)
   pmet_HMR_0463 [endoplasmic reticulum] + 1.3275e-08 prot_P04054 [extracellular] → 2-lysolecithin pool [endoplasmic reticulum] + H+ [endoplasmic reticulum] + fatty acid pool [endoplasmic reticulum]
   Genes: PLA2G1B

32. (No14)
   pmet_HMR_0463 [endoplasmic reticulum] + 0.00025253 prot_P53816 [extracellular] → 2-lysolecithin pool [endoplasmic reticulum] + H+ [endoplasmic reticulum] + fatty acid pool [endoplasmic reticulum]
   Genes: PLAAT3

33. (No15)
   pmet_HMR_0463 [endoplasmic reticulum] + 1.3275e-08 prot_O60733 [extracellular] → 2-lysolecithin pool [endoplasmic reticulum] + H+ [endoplasmic reticulum] + fatty acid pool [endoplasmic reticulum]
   Genes: PLA2G6

34. (No16)
   pmet_HMR_0463 [endoplasmic reticulum] + 0.00025253 prot_Q5R387 [extracellular] → 2-lysolecithin pool [endoplasmic reticulum] + H+ [endoplasmic reticulum] + fatty acid pool [endoplasmic reticulum]
   Genes: PLA2G2C

35. (No17)
   pmet_HMR_0463 [endoplasmic reticulum] + 1.3275e-08 prot_Q3MJ16 [extracellular] → 2-lysolecithin pool [endoplasmic reticulum] + H+ [endoplasmic reticulum] + fatty acid pool [endoplasmic reticulum]
   Genes: PLA2G4E

36. (No18)
   pmet_HMR_0463 [endoplasmic reticulum] + 1.3275e-08 prot_P14555 [extracellular] → 2-lysolecithin pool [endoplasmic reticulum] + H+ [endoplasmic reticulum] + fatty acid pool [endoplasmic reticulum]
   Genes: PLA2G2A

37. (No19)
   pmet_HMR_0463 [endoplasmic reticulum] + 1.3275e-08 prot_Q9NZK7 [extracellular] → 2-lysolecithin pool [endoplasmic reticulum] + H+ [endoplasmic reticulum] + fatty acid pool [endoplasmic reticulum]
   Genes: PLA2G2E

38. (No20)
   pmet_HMR_0463 [endoplasmic reticulum] + 1.3275e-08 prot_P0C869 [extracellular] → 2-lysolecithin pool [endoplasmic reticulum] + H+ [endoplasmic reticulum] + fatty acid pool [endoplasmic reticulum]
   Genes: PLA2G4B

39. (arm)
   lauroyl-CoA + sn-glycerol-3-phosphate → pmet_HMR_0486  (cytosol)
   Genes: GPAM or GPAT3 or GPAT4 or GPAT2

40. (No1)
   pmet_HMR_0486 [cytosol] + 0.0030259 prot_Q9HCL2 [extracellular] → 1-acylglycerol-3P-laur [cytosol] + CoA [cytosol]
   Genes: GPAM

41. (No2)
   pmet_HMR_0486 [cytosol] + 0.0030259 prot_Q53EU6 [extracellular] → 1-acylglycerol-3P-laur [cytosol] + CoA [cytosol]
   Genes: GPAT3

42. (No3)
   pmet_HMR_0486 [cytosol] + 0.0030259 prot_Q86UL3 [extracellular] → 1-acylglycerol-3P-laur [cytosol] + CoA [cytosol]
   Genes: GPAT4

43. (No4)
   pmet_HMR_0486 [cytosol] + 0.0030259 prot_Q6NUI2 [extracellular] → 1-acylglycerol-3P-laur [cytosol] + CoA [cytosol]
   Genes: GPAT2

44. (arm)
   sn-glycerol-3-phosphate + tridecanoyl-CoA → pmet_HMR_0487  (cytosol)
   Genes: GPAM or GPAT3 or GPAT4 or GPAT2

45. (No1)
   0.0030259 prot_Q9HCL2 [extracellular] + pmet_HMR_0487 [cytosol] → 1-acylglycerol-3P-tridec [cytosol] + CoA [cytosol]
   Genes: GPAM

46. (No2)
   0.0030259 prot_Q53EU6 [extracellular] + pmet_HMR_0487 [cytosol] → 1-acylglycerol-3P-tridec [cytosol] + CoA [cytosol]
   Genes: GPAT3

47. (No3)
   0.0030259 prot_Q86UL3 [extracellular] + pmet_HMR_0487 [cytosol] → 1-acylglycerol-3P-tridec [cytosol] + CoA [cytosol]
   Genes: GPAT4

48. (No4)
   0.0030259 prot_Q6NUI2 [extracellular] + pmet_HMR_0487 [cytosol] → 1-acylglycerol-3P-tridec [cytosol] + CoA [cytosol]
   Genes: GPAT2

49. (arm)
   myristoyl-CoA + sn-glycerol-3-phosphate → pmet_HMR_0488  (cytosol)
   Genes: GPAM or GPAT3 or GPAT4 or GPAT2

50. (No1)
   0.0030259 prot_Q9HCL2 [extracellular] + pmet_HMR_0488 [cytosol] → 1-acylglycerol-3P-myrist [cytosol] + CoA [cytosol]
   Genes: GPAM

51. (No2)
   0.0030259 prot_Q53EU6 [extracellular] + pmet_HMR_0488 [cytosol] → 1-acylglycerol-3P-myrist [cytosol] + CoA [cytosol]
   Genes: GPAT3

52. (No3)
   0.0030259 prot_Q86UL3 [extracellular] + pmet_HMR_0488 [cytosol] → 1-acylglycerol-3P-myrist [cytosol] + CoA [cytosol]
   Genes: GPAT4

53. (No4)
   0.0030259 prot_Q6NUI2 [extracellular] + pmet_HMR_0488 [cytosol] → 1-acylglycerol-3P-myrist [cytosol] + CoA [cytosol]
   Genes: GPAT2

54. (arm)
   (9E)-tetradecenoyl-CoA + sn-glycerol-3-phosphate → pmet_HMR_0489  (cytosol)
   Genes: GPAM or GPAT3 or GPAT4 or GPAT2

55. (No1)
   0.0030259 prot_Q9HCL2 [extracellular] + pmet_HMR_0489 [cytosol] → 1-acylglycerol-3P-9-tetrade [cytosol] + CoA [cytosol]
   Genes: GPAM

56. (No2)
   0.0030259 prot_Q53EU6 [extracellular] + pmet_HMR_0489 [cytosol] → 1-acylglycerol-3P-9-tetrade [cytosol] + CoA [cytosol]
   Genes: GPAT3

57. (No3)
   0.0030259 prot_Q86UL3 [extracellular] + pmet_HMR_0489 [cytosol] → 1-acylglycerol-3P-9-tetrade [cytosol] + CoA [cytosol]
   Genes: GPAT4

58. (No4)
   0.0030259 prot_Q6NUI2 [extracellular] + pmet_HMR_0489 [cytosol] → 1-acylglycerol-3P-9-tetrade [cytosol] + CoA [cytosol]
   Genes: GPAT2

59. (arm)
   (7Z)-tetradecenoyl-CoA + sn-glycerol-3-phosphate → pmet_HMR_0490  (cytosol)
   Genes: GPAM or GPAT3 or GPAT4 or GPAT2

60. (No1)
   0.0030259 prot_Q9HCL2 [extracellular] + pmet_HMR_0490 [cytosol] → 1-acylglycerol-3P-7-tetrade [cytosol] + CoA [cytosol]
   Genes: GPAM

61. (No2)
   0.0030259 prot_Q53EU6 [extracellular] + pmet_HMR_0490 [cytosol] → 1-acylglycerol-3P-7-tetrade [cytosol] + CoA [cytosol]
   Genes: GPAT3

62. (No3)
   0.0030259 prot_Q86UL3 [extracellular] + pmet_HMR_0490 [cytosol] → 1-acylglycerol-3P-7-tetrade [cytosol] + CoA [cytosol]
   Genes: GPAT4

63. (No4)
   0.0030259 prot_Q6NUI2 [extracellular] + pmet_HMR_0490 [cytosol] → 1-acylglycerol-3P-7-tetrade [cytosol] + CoA [cytosol]
   Genes: GPAT2

64. (arm)
   5-tetradecenoyl-CoA + sn-glycerol-3-phosphate → pmet_HMR_0491  (cytosol)
   Genes: GPAM or GPAT3 or GPAT4 or GPAT2

65. (No1)
   0.0030259 prot_Q9HCL2 [extracellular] + pmet_HMR_0491 [cytosol] → 1-acylglycerol-3P-5-tetrade [cytosol] + CoA [cytosol]
   Genes: GPAM

66. (No2)
   0.0030259 prot_Q53EU6 [extracellular] + pmet_HMR_0491 [cytosol] → 1-acylglycerol-3P-5-tetrade [cytosol] + CoA [cytosol]
   Genes: GPAT3

67. (No3)
   0.0030259 prot_Q86UL3 [extracellular] + pmet_HMR_0491 [cytosol] → 1-acylglycerol-3P-5-tetrade [cytosol] + CoA [cytosol]
   Genes: GPAT4

68. (No4)
   0.0030259 prot_Q6NUI2 [extracellular] + pmet_HMR_0491 [cytosol] → 1-acylglycerol-3P-5-tetrade [cytosol] + CoA [cytosol]
   Genes: GPAT2

69. (arm)
   pentadecanoyl-CoA + sn-glycerol-3-phosphate → pmet_HMR_0492  (cytosol)
   Genes: GPAM or GPAT3 or GPAT4 or GPAT2

70. (No1)
   0.0030259 prot_Q9HCL2 [extracellular] + pmet_HMR_0492 [cytosol] → 1-acylglycerol-3P-pentade [cytosol] + CoA [cytosol]
   Genes: GPAM

71. (No2)
   0.0030259 prot_Q53EU6 [extracellular] + pmet_HMR_0492 [cytosol] → 1-acylglycerol-3P-pentade [cytosol] + CoA [cytosol]
   Genes: GPAT3

72. (No3)
   0.0030259 prot_Q86UL3 [extracellular] + pmet_HMR_0492 [cytosol] → 1-acylglycerol-3P-pentade [cytosol] + CoA [cytosol]
   Genes: GPAT4

73. (No4)
   0.0030259 prot_Q6NUI2 [extracellular] + pmet_HMR_0492 [cytosol] → 1-acylglycerol-3P-pentade [cytosol] + CoA [cytosol]
   Genes: GPAT2

74. (arm)
   palmitoyl-CoA + sn-glycerol-3-phosphate → pmet_HMR_0493  (cytosol)
   Genes: GPAM or GPAT3 or GPAT4 or GPAT2

75. (No1)
   0.0030259 prot_Q9HCL2 [extracellular] + pmet_HMR_0493 [cytosol] → 1-acylglycerol-3P-palm [cytosol] + CoA [cytosol]
   Genes: GPAM

76. (No2)
   0.0030259 prot_Q53EU6 [extracellular] + pmet_HMR_0493 [cytosol] → 1-acylglycerol-3P-palm [cytosol] + CoA [cytosol]
   Genes: GPAT3

77. (No3)
   0.0030259 prot_Q86UL3 [extracellular] + pmet_HMR_0493 [cytosol] → 1-acylglycerol-3P-palm [cytosol] + CoA [cytosol]
   Genes: GPAT4

78. (No4)
   0.0030259 prot_Q6NUI2 [extracellular] + pmet_HMR_0493 [cytosol] → 1-acylglycerol-3P-palm [cytosol] + CoA [cytosol]
   Genes: GPAT2

79. (arm)
   palmitoleoyl-CoA + sn-glycerol-3-phosphate → pmet_HMR_0494  (cytosol)
   Genes: GPAM or GPAT3 or GPAT4 or GPAT2

80. (No1)
   0.0030259 prot_Q9HCL2 [extracellular] + pmet_HMR_0494 [cytosol] → 1-acylglycerol-3P-palmn [cytosol] + CoA [cytosol]
   Genes: GPAM

81. (No2)
   0.0030259 prot_Q53EU6 [extracellular] + pmet_HMR_0494 [cytosol] → 1-acylglycerol-3P-palmn [cytosol] + CoA [cytosol]
   Genes: GPAT3

82. (No3)
   0.0030259 prot_Q86UL3 [extracellular] + pmet_HMR_0494 [cytosol] → 1-acylglycerol-3P-palmn [cytosol] + CoA [cytosol]
   Genes: GPAT4

83. (No4)
   0.0030259 prot_Q6NUI2 [extracellular] + pmet_HMR_0494 [cytosol] → 1-acylglycerol-3P-palmn [cytosol] + CoA [cytosol]
   Genes: GPAT2

84. (arm)
   7-hexadecenoyl-CoA + sn-glycerol-3-phosphate → pmet_HMR_0495  (cytosol)
   Genes: GPAM or GPAT3 or GPAT4 or GPAT2

85. (No1)
   0.0030259 prot_Q9HCL2 [extracellular] + pmet_HMR_0495 [cytosol] → 1-acylglycerol-3P-7-hexade [cytosol] + CoA [cytosol]
   Genes: GPAM

86. (No2)
   0.0030259 prot_Q53EU6 [extracellular] + pmet_HMR_0495 [cytosol] → 1-acylglycerol-3P-7-hexade [cytosol] + CoA [cytosol]
   Genes: GPAT3

87. (No3)
   0.0030259 prot_Q86UL3 [extracellular] + pmet_HMR_0495 [cytosol] → 1-acylglycerol-3P-7-hexade [cytosol] + CoA [cytosol]
   Genes: GPAT4

88. (No4)
   0.0030259 prot_Q6NUI2 [extracellular] + pmet_HMR_0495 [cytosol] → 1-acylglycerol-3P-7-hexade [cytosol] + CoA [cytosol]
   Genes: GPAT2

89. (arm)
   heptadecanoyl-CoA + sn-glycerol-3-phosphate → pmet_HMR_0496  (cytosol)
   Genes: GPAM or GPAT3 or GPAT4 or GPAT2

90. (No1)
   0.0030259 prot_Q9HCL2 [extracellular] + pmet_HMR_0496 [cytosol] → 1-acylglycerol-3P-heptade [cytosol] + CoA [cytosol]
   Genes: GPAM

91. (No2)
   0.0030259 prot_Q53EU6 [extracellular] + pmet_HMR_0496 [cytosol] → 1-acylglycerol-3P-heptade [cytosol] + CoA [cytosol]
   Genes: GPAT3

92. (No3)
   0.0030259 prot_Q86UL3 [extracellular] + pmet_HMR_0496 [cytosol] → 1-acylglycerol-3P-heptade [cytosol] + CoA [cytosol]
   Genes: GPAT4

93. (No4)
   0.0030259 prot_Q6NUI2 [extracellular] + pmet_HMR_0496 [cytosol] → 1-acylglycerol-3P-heptade [cytosol] + CoA [cytosol]
   Genes: GPAT2

94. (arm)
   (10Z)-heptadecenoyl-CoA + sn-glycerol-3-phosphate → pmet_HMR_0497  (cytosol)
   Genes: GPAM or GPAT3 or GPAT4 or GPAT2

95. (No1)
   0.0030259 prot_Q9HCL2 [extracellular] + pmet_HMR_0497 [cytosol] → 1-acylglycerol-3P-10-heptade [cytosol] + CoA [cytosol]
   Genes: GPAM

96. (No2)
   0.0030259 prot_Q53EU6 [extracellular] + pmet_HMR_0497 [cytosol] → 1-acylglycerol-3P-10-heptade [cytosol] + CoA [cytosol]
   Genes: GPAT3

97. (No3)
   0.0030259 prot_Q86UL3 [extracellular] + pmet_HMR_0497 [cytosol] → 1-acylglycerol-3P-10-heptade [cytosol] + CoA [cytosol]
   Genes: GPAT4

98. (No4)
   0.0030259 prot_Q6NUI2 [extracellular] + pmet_HMR_0497 [cytosol] → 1-acylglycerol-3P-10-heptade [cytosol] + CoA [cytosol]
   Genes: GPAT2

99. (arm)
   9-heptadecenoyl-CoA + sn-glycerol-3-phosphate → pmet_HMR_0498  (cytosol)
   Genes: GPAM or GPAT3 or GPAT4 or GPAT2

100. (No1)
   0.0030259 prot_Q9HCL2 [extracellular] + pmet_HMR_0498 [cytosol] → 1-acylglycerol-3P-9-heptade [cytosol] + CoA [cytosol]
   Genes: GPAM

101. (No2)
   0.0030259 prot_Q53EU6 [extracellular] + pmet_HMR_0498 [cytosol] → 1-acylglycerol-3P-9-heptade [cytosol] + CoA [cytosol]
   Genes: GPAT3

102. (No3)
   0.0030259 prot_Q86UL3 [extracellular] + pmet_HMR_0498 [cytosol] → 1-acylglycerol-3P-9-heptade [cytosol] + CoA [cytosol]
   Genes: GPAT4

103. (No4)
   0.0030259 prot_Q6NUI2 [extracellular] + pmet_HMR_0498 [cytosol] → 1-acylglycerol-3P-9-heptade [cytosol] + CoA [cytosol]
   Genes: GPAT2

104. (arm)
   sn-glycerol-3-phosphate + stearoyl-CoA → pmet_HMR_0499  (cytosol)
   Genes: GPAM or GPAT3 or GPAT4 or GPAT2

105. (No1)
   0.0030259 prot_Q9HCL2 [extracellular] + pmet_HMR_0499 [cytosol] → 1-acylglycerol-3P-stea [cytosol] + CoA [cytosol]
   Genes: GPAM

106. (No2)
   0.0030259 prot_Q53EU6 [extracellular] + pmet_HMR_0499 [cytosol] → 1-acylglycerol-3P-stea [cytosol] + CoA [cytosol]
   Genes: GPAT3

107. (No3)
   0.0030259 prot_Q86UL3 [extracellular] + pmet_HMR_0499 [cytosol] → 1-acylglycerol-3P-stea [cytosol] + CoA [cytosol]
   Genes: GPAT4

108. (No4)
   0.0030259 prot_Q6NUI2 [extracellular] + pmet_HMR_0499 [cytosol] → 1-acylglycerol-3P-stea [cytosol] + CoA [cytosol]
   Genes: GPAT2

109. (arm)
   (13Z)-octadecenoyl-CoA + sn-glycerol-3-phosphate → pmet_HMR_0500  (cytosol)
   Genes: GPAM or GPAT3 or GPAT4 or GPAT2

110. (No1)
   0.0030259 prot_Q9HCL2 [extracellular] + pmet_HMR_0500 [cytosol] → 1-acylglycerol-3P-13-octade [cytosol] + CoA [cytosol]
   Genes: GPAM

111. (No2)
   0.0030259 prot_Q53EU6 [extracellular] + pmet_HMR_0500 [cytosol] → 1-acylglycerol-3P-13-octade [cytosol] + CoA [cytosol]
   Genes: GPAT3

112. (No3)
   0.0030259 prot_Q86UL3 [extracellular] + pmet_HMR_0500 [cytosol] → 1-acylglycerol-3P-13-octade [cytosol] + CoA [cytosol]
   Genes: GPAT4

113. (No4)
   0.0030259 prot_Q6NUI2 [extracellular] + pmet_HMR_0500 [cytosol] → 1-acylglycerol-3P-13-octade [cytosol] + CoA [cytosol]
   Genes: GPAT2

114. (arm)
   cis-vaccenoyl-CoA + sn-glycerol-3-phosphate → pmet_HMR_0501  (cytosol)
   Genes: GPAM or GPAT3 or GPAT4 or GPAT2

115. (No1)
   0.0030259 prot_Q9HCL2 [extracellular] + pmet_HMR_0501 [cytosol] → 1-acylglycerol-3P-cis-vac [cytosol] + CoA [cytosol]
   Genes: GPAM

116. (No2)
   0.0030259 prot_Q53EU6 [extracellular] + pmet_HMR_0501 [cytosol] → 1-acylglycerol-3P-cis-vac [cytosol] + CoA [cytosol]
   Genes: GPAT3

117. (No3)
   0.0030259 prot_Q86UL3 [extracellular] + pmet_HMR_0501 [cytosol] → 1-acylglycerol-3P-cis-vac [cytosol] + CoA [cytosol]
   Genes: GPAT4

118. (No4)
   0.0030259 prot_Q6NUI2 [extracellular] + pmet_HMR_0501 [cytosol] → 1-acylglycerol-3P-cis-vac [cytosol] + CoA [cytosol]
   Genes: GPAT2

119. (arm)
   oleoyl-CoA + sn-glycerol-3-phosphate → pmet_HMR_0502  (cytosol)
   Genes: GPAM or GPAT3 or GPAT4 or GPAT2

120. (No1)
   0.0030259 prot_Q9HCL2 [extracellular] + pmet_HMR_0502 [cytosol] → 1-acylglycerol-3P-ol [cytosol] + CoA [cytosol]
   Genes: GPAM

121. (No2)
   0.0030259 prot_Q53EU6 [extracellular] + pmet_HMR_0502 [cytosol] → 1-acylglycerol-3P-ol [cytosol] + CoA [cytosol]
   Genes: GPAT3

122. (No3)
   0.0030259 prot_Q86UL3 [extracellular] + pmet_HMR_0502 [cytosol] → 1-acylglycerol-3P-ol [cytosol] + CoA [cytosol]
   Genes: GPAT4

123. (No4)
   0.0030259 prot_Q6NUI2 [extracellular] + pmet_HMR_0502 [cytosol] → 1-acylglycerol-3P-ol [cytosol] + CoA [cytosol]
   Genes: GPAT2

124. (arm)
   (9E)-octadecenoyl-CoA + sn-glycerol-3-phosphate → pmet_HMR_0503  (cytosol)
   Genes: GPAM or GPAT3 or GPAT4 or GPAT2

125. (No1)
   0.0030259 prot_Q9HCL2 [extracellular] + pmet_HMR_0503 [cytosol] → 1-acylglycerol-3P-9-octade [cytosol] + CoA [cytosol]
   Genes: GPAM

126. (No2)
   0.0030259 prot_Q53EU6 [extracellular] + pmet_HMR_0503 [cytosol] → 1-acylglycerol-3P-9-octade [cytosol] + CoA [cytosol]
   Genes: GPAT3

127. (No3)
   0.0030259 prot_Q86UL3 [extracellular] + pmet_HMR_0503 [cytosol] → 1-acylglycerol-3P-9-octade [cytosol] + CoA [cytosol]
   Genes: GPAT4

128. (No4)
   0.0030259 prot_Q6NUI2 [extracellular] + pmet_HMR_0503 [cytosol] → 1-acylglycerol-3P-9-octade [cytosol] + CoA [cytosol]
   Genes: GPAT2

129. (arm)
   (7Z)-octadecenoyl-CoA + sn-glycerol-3-phosphate → pmet_HMR_0504  (cytosol)
   Genes: GPAM or GPAT3 or GPAT4 or GPAT2

130. (No1)
   0.0030259 prot_Q9HCL2 [extracellular] + pmet_HMR_0504 [cytosol] → 1-acylglycerol-3P-7-octade [cytosol] + CoA [cytosol]
   Genes: GPAM

131. (No2)
   0.0030259 prot_Q53EU6 [extracellular] + pmet_HMR_0504 [cytosol] → 1-acylglycerol-3P-7-octade [cytosol] + CoA [cytosol]
   Genes: GPAT3

132. (No3)
   0.0030259 prot_Q86UL3 [extracellular] + pmet_HMR_0504 [cytosol] → 1-acylglycerol-3P-7-octade [cytosol] + CoA [cytosol]
   Genes: GPAT4

133. (No4)
   0.0030259 prot_Q6NUI2 [extracellular] + pmet_HMR_0504 [cytosol] → 1-acylglycerol-3P-7-octade [cytosol] + CoA [cytosol]
   Genes: GPAT2

134. (arm)
   (6Z,9Z)-octadecadienoyl-CoA + sn-glycerol-3-phosphate → pmet_HMR_0505  (cytosol)
   Genes: GPAM or GPAT3 or GPAT4 or GPAT2

135. (No1)
   0.0030259 prot_Q9HCL2 [extracellular] + pmet_HMR_0505 [cytosol] → 1-acylglycerol-3P-6,9-octa [cytosol] + CoA [cytosol]
   Genes: GPAM

136. (No2)
   0.0030259 prot_Q53EU6 [extracellular] + pmet_HMR_0505 [cytosol] → 1-acylglycerol-3P-6,9-octa [cytosol] + CoA [cytosol]
   Genes: GPAT3

137. (No3)
   0.0030259 prot_Q86UL3 [extracellular] + pmet_HMR_0505 [cytosol] → 1-acylglycerol-3P-6,9-octa [cytosol] + CoA [cytosol]
   Genes: GPAT4

138. (No4)
   0.0030259 prot_Q6NUI2 [extracellular] + pmet_HMR_0505 [cytosol] → 1-acylglycerol-3P-6,9-octa [cytosol] + CoA [cytosol]
   Genes: GPAT2

139. (arm)
   nonadecanoyl-CoA + sn-glycerol-3-phosphate → pmet_HMR_0506  (cytosol)
   Genes: GPAM or GPAT3 or GPAT4 or GPAT2

140. (No1)
   0.0030259 prot_Q9HCL2 [extracellular] + pmet_HMR_0506 [cytosol] → 1-acylglycerol-3P-nanode [cytosol] + CoA [cytosol]
   Genes: GPAM

141. (No2)
   0.0030259 prot_Q53EU6 [extracellular] + pmet_HMR_0506 [cytosol] → 1-acylglycerol-3P-nanode [cytosol] + CoA [cytosol]
   Genes: GPAT3

142. (No3)
   0.0030259 prot_Q86UL3 [extracellular] + pmet_HMR_0506 [cytosol] → 1-acylglycerol-3P-nanode [cytosol] + CoA [cytosol]
   Genes: GPAT4

143. (No4)
   0.0030259 prot_Q6NUI2 [extracellular] + pmet_HMR_0506 [cytosol] → 1-acylglycerol-3P-nanode [cytosol] + CoA [cytosol]
   Genes: GPAT2

144. (arm)
   eicosanoyl-CoA + sn-glycerol-3-phosphate → pmet_HMR_0507  (cytosol)
   Genes: GPAM or GPAT3 or GPAT4 or GPAT2

145. (No1)
   0.0030259 prot_Q9HCL2 [extracellular] + pmet_HMR_0507 [cytosol] → 1-acylglycerol-3P-eico [cytosol] + CoA [cytosol]
   Genes: GPAM

146. (No2)
   0.0030259 prot_Q53EU6 [extracellular] + pmet_HMR_0507 [cytosol] → 1-acylglycerol-3P-eico [cytosol] + CoA [cytosol]
   Genes: GPAT3

147. (No3)
   0.0030259 prot_Q86UL3 [extracellular] + pmet_HMR_0507 [cytosol] → 1-acylglycerol-3P-eico [cytosol] + CoA [cytosol]
   Genes: GPAT4

148. (No4)
   0.0030259 prot_Q6NUI2 [extracellular] + pmet_HMR_0507 [cytosol] → 1-acylglycerol-3P-eico [cytosol] + CoA [cytosol]
   Genes: GPAT2

149. (arm)
   (13Z)-eicosenoyl-CoA + sn-glycerol-3-phosphate → pmet_HMR_0508  (cytosol)
   Genes: GPAM or GPAT3 or GPAT4 or GPAT2

150. (No1)
   0.0030259 prot_Q9HCL2 [extracellular] + pmet_HMR_0508 [cytosol] → 1-acylglycerol-3P-13-eicose [cytosol] + CoA [cytosol]
   Genes: GPAM

151. (No2)
   0.0030259 prot_Q53EU6 [extracellular] + pmet_HMR_0508 [cytosol] → 1-acylglycerol-3P-13-eicose [cytosol] + CoA [cytosol]
   Genes: GPAT3

152. (No3)
   0.0030259 prot_Q86UL3 [extracellular] + pmet_HMR_0508 [cytosol] → 1-acylglycerol-3P-13-eicose [cytosol] + CoA [cytosol]
   Genes: GPAT4

153. (No4)
   0.0030259 prot_Q6NUI2 [extracellular] + pmet_HMR_0508 [cytosol] → 1-acylglycerol-3P-13-eicose [cytosol] + CoA [cytosol]
   Genes: GPAT2

154. (arm)
   (11Z)-eicosenoyl-CoA + sn-glycerol-3-phosphate → pmet_HMR_0509  (cytosol)
   Genes: GPAM or GPAT3 or GPAT4 or GPAT2

155. (No1)
   0.0030259 prot_Q9HCL2 [extracellular] + pmet_HMR_0509 [cytosol] → 1-acylglycerol-3P-11-eico [cytosol] + CoA [cytosol]
   Genes: GPAM

156. (No2)
   0.0030259 prot_Q53EU6 [extracellular] + pmet_HMR_0509 [cytosol] → 1-acylglycerol-3P-11-eico [cytosol] + CoA [cytosol]
   Genes: GPAT3

157. (No3)
   0.0030259 prot_Q86UL3 [extracellular] + pmet_HMR_0509 [cytosol] → 1-acylglycerol-3P-11-eico [cytosol] + CoA [cytosol]
   Genes: GPAT4

158. (No4)
   0.0030259 prot_Q6NUI2 [extracellular] + pmet_HMR_0509 [cytosol] → 1-acylglycerol-3P-11-eico [cytosol] + CoA [cytosol]
   Genes: GPAT2

159. (arm)
   9-eicosenoyl-CoA + sn-glycerol-3-phosphate → pmet_HMR_0510  (cytosol)
   Genes: GPAM or GPAT3 or GPAT4 or GPAT2

160. (No1)
   0.0030259 prot_Q9HCL2 [extracellular] + pmet_HMR_0510 [cytosol] → 1-acylglycerol-3P-9-eicose [cytosol] + CoA [cytosol]
   Genes: GPAM

161. (No2)
   0.0030259 prot_Q53EU6 [extracellular] + pmet_HMR_0510 [cytosol] → 1-acylglycerol-3P-9-eicose [cytosol] + CoA [cytosol]
   Genes: GPAT3

162. (No3)
   0.0030259 prot_Q86UL3 [extracellular] + pmet_HMR_0510 [cytosol] → 1-acylglycerol-3P-9-eicose [cytosol] + CoA [cytosol]
   Genes: GPAT4

163. (No4)
   0.0030259 prot_Q6NUI2 [extracellular] + pmet_HMR_0510 [cytosol] → 1-acylglycerol-3P-9-eicose [cytosol] + CoA [cytosol]
   Genes: GPAT2

164. (arm)
   (8Z,11Z)-eicosadienoyl-CoA + sn-glycerol-3-phosphate → pmet_HMR_0511  (cytosol)
   Genes: GPAM or GPAT3 or GPAT4 or GPAT2

165. (No1)
   0.0030259 prot_Q9HCL2 [extracellular] + pmet_HMR_0511 [cytosol] → 1-acylglycerol-3P-8,11-eico [cytosol] + CoA [cytosol]
   Genes: GPAM

166. (No2)
   0.0030259 prot_Q53EU6 [extracellular] + pmet_HMR_0511 [cytosol] → 1-acylglycerol-3P-8,11-eico [cytosol] + CoA [cytosol]
   Genes: GPAT3

167. (No3)
   0.0030259 prot_Q86UL3 [extracellular] + pmet_HMR_0511 [cytosol] → 1-acylglycerol-3P-8,11-eico [cytosol] + CoA [cytosol]
   Genes: GPAT4

168. (No4)
   0.0030259 prot_Q6NUI2 [extracellular] + pmet_HMR_0511 [cytosol] → 1-acylglycerol-3P-8,11-eico [cytosol] + CoA [cytosol]
   Genes: GPAT2

169. (arm)
   (5Z,8Z,11Z)-eicosatrienoyl-CoA + sn-glycerol-3-phosphate → pmet_HMR_0512  (cytosol)
   Genes: GPAM or GPAT3 or GPAT4 or GPAT2

170. (No1)
   0.0030259 prot_Q9HCL2 [extracellular] + pmet_HMR_0512 [cytosol] → 1-acylglycerol-3P-5,8,11-eico [cytosol] + CoA [cytosol]
   Genes: GPAM

171. (No2)
   0.0030259 prot_Q53EU6 [extracellular] + pmet_HMR_0512 [cytosol] → 1-acylglycerol-3P-5,8,11-eico [cytosol] + CoA [cytosol]
   Genes: GPAT3

172. (No3)
   0.0030259 prot_Q86UL3 [extracellular] + pmet_HMR_0512 [cytosol] → 1-acylglycerol-3P-5,8,11-eico [cytosol] + CoA [cytosol]
   Genes: GPAT4

173. (No4)
   0.0030259 prot_Q6NUI2 [extracellular] + pmet_HMR_0512 [cytosol] → 1-acylglycerol-3P-5,8,11-eico [cytosol] + CoA [cytosol]
   Genes: GPAT2

174. (arm)
   heneicosanoyl-CoA + sn-glycerol-3-phosphate → pmet_HMR_0513  (cytosol)
   Genes: GPAM or GPAT3 or GPAT4 or GPAT2

175. (No1)
   0.0030259 prot_Q9HCL2 [extracellular] + pmet_HMR_0513 [cytosol] → 1-acylglycerol-3P-heneico [cytosol] + CoA [cytosol]
   Genes: GPAM

176. (No2)
   0.0030259 prot_Q53EU6 [extracellular] + pmet_HMR_0513 [cytosol] → 1-acylglycerol-3P-heneico [cytosol] + CoA [cytosol]
   Genes: GPAT3

177. (No3)
   0.0030259 prot_Q86UL3 [extracellular] + pmet_HMR_0513 [cytosol] → 1-acylglycerol-3P-heneico [cytosol] + CoA [cytosol]
   Genes: GPAT4

178. (No4)
   0.0030259 prot_Q6NUI2 [extracellular] + pmet_HMR_0513 [cytosol] → 1-acylglycerol-3P-heneico [cytosol] + CoA [cytosol]
   Genes: GPAT2

179. (arm)
   docosanoyl-CoA + sn-glycerol-3-phosphate → pmet_HMR_0514  (cytosol)
   Genes: GPAM or GPAT3 or GPAT4 or GPAT2

180. (No1)
   0.0030259 prot_Q9HCL2 [extracellular] + pmet_HMR_0514 [cytosol] → 1-acylglycerol-3P-docosa [cytosol] + CoA [cytosol]
   Genes: GPAM

181. (No2)
   0.0030259 prot_Q53EU6 [extracellular] + pmet_HMR_0514 [cytosol] → 1-acylglycerol-3P-docosa [cytosol] + CoA [cytosol]
   Genes: GPAT3

182. (No3)
   0.0030259 prot_Q86UL3 [extracellular] + pmet_HMR_0514 [cytosol] → 1-acylglycerol-3P-docosa [cytosol] + CoA [cytosol]
   Genes: GPAT4

183. (No4)
   0.0030259 prot_Q6NUI2 [extracellular] + pmet_HMR_0514 [cytosol] → 1-acylglycerol-3P-docosa [cytosol] + CoA [cytosol]
   Genes: GPAT2

184. (arm)
   (13Z)-docosenoyl-CoA + sn-glycerol-3-phosphate → pmet_HMR_0515  (cytosol)
   Genes: GPAM or GPAT3 or GPAT4 or GPAT2

185. (No1)
   0.0030259 prot_Q9HCL2 [extracellular] + pmet_HMR_0515 [cytosol] → 1-acylglycerol-3P-13-docose [cytosol] + CoA [cytosol]
   Genes: GPAM

186. (No2)
   0.0030259 prot_Q53EU6 [extracellular] + pmet_HMR_0515 [cytosol] → 1-acylglycerol-3P-13-docose [cytosol] + CoA [cytosol]
   Genes: GPAT3

187. (No3)
   0.0030259 prot_Q86UL3 [extracellular] + pmet_HMR_0515 [cytosol] → 1-acylglycerol-3P-13-docose [cytosol] + CoA [cytosol]
   Genes: GPAT4

188. (No4)
   0.0030259 prot_Q6NUI2 [extracellular] + pmet_HMR_0515 [cytosol] → 1-acylglycerol-3P-13-docose [cytosol] + CoA [cytosol]
   Genes: GPAT2

189. (arm)
   (11Z)-docosenoyl-CoA + sn-glycerol-3-phosphate → pmet_HMR_0516  (cytosol)
   Genes: GPAM or GPAT3 or GPAT4 or GPAT2

190. (No1)
   0.0030259 prot_Q9HCL2 [extracellular] + pmet_HMR_0516 [cytosol] → 1-acylglycerol-3P-11-docose [cytosol] + CoA [cytosol]
   Genes: GPAM

191. (No2)
   0.0030259 prot_Q53EU6 [extracellular] + pmet_HMR_0516 [cytosol] → 1-acylglycerol-3P-11-docose [cytosol] + CoA [cytosol]
   Genes: GPAT3

192. (No3)
   0.0030259 prot_Q86UL3 [extracellular] + pmet_HMR_0516 [cytosol] → 1-acylglycerol-3P-11-docose [cytosol] + CoA [cytosol]
   Genes: GPAT4

193. (No4)
   0.0030259 prot_Q6NUI2 [extracellular] + pmet_HMR_0516 [cytosol] → 1-acylglycerol-3P-11-docose [cytosol] + CoA [cytosol]
   Genes: GPAT2

194. (arm)
   sn-glycerol-3-phosphate + tricosanoyl-CoA → pmet_HMR_0517  (cytosol)
   Genes: GPAM or GPAT3 or GPAT4 or GPAT2

195. (No1)
   0.0030259 prot_Q9HCL2 [extracellular] + pmet_HMR_0517 [cytosol] → 1-acylglycerol-3P-trico [cytosol] + CoA [cytosol]
   Genes: GPAM

196. (No2)
   0.0030259 prot_Q53EU6 [extracellular] + pmet_HMR_0517 [cytosol] → 1-acylglycerol-3P-trico [cytosol] + CoA [cytosol]
   Genes: GPAT3

197. (No3)
   0.0030259 prot_Q86UL3 [extracellular] + pmet_HMR_0517 [cytosol] → 1-acylglycerol-3P-trico [cytosol] + CoA [cytosol]
   Genes: GPAT4

198. (No4)
   0.0030259 prot_Q6NUI2 [extracellular] + pmet_HMR_0517 [cytosol] → 1-acylglycerol-3P-trico [cytosol] + CoA [cytosol]
   Genes: GPAT2

199. (arm)
   sn-glycerol-3-phosphate + tetracosanoyl-CoA → pmet_HMR_0518  (cytosol)
   Genes: GPAM or GPAT3 or GPAT4 or GPAT2

200. (No1)
   0.0030259 prot_Q9HCL2 [extracellular] + pmet_HMR_0518 [cytosol] → 1-acylglycerol-3P-tetraco [cytosol] + CoA [cytosol]
   Genes: GPAM

201. (No2)
   0.0030259 prot_Q53EU6 [extracellular] + pmet_HMR_0518 [cytosol] → 1-acylglycerol-3P-tetraco [cytosol] + CoA [cytosol]
   Genes: GPAT3

202. (No3)
   0.0030259 prot_Q86UL3 [extracellular] + pmet_HMR_0518 [cytosol] → 1-acylglycerol-3P-tetraco [cytosol] + CoA [cytosol]
   Genes: GPAT4

203. (No4)
   0.0030259 prot_Q6NUI2 [extracellular] + pmet_HMR_0518 [cytosol] → 1-acylglycerol-3P-tetraco [cytosol] + CoA [cytosol]
   Genes: GPAT2

204. (arm)
   (15Z)-tetracosenoyl-CoA + sn-glycerol-3-phosphate → pmet_HMR_0519  (cytosol)
   Genes: GPAM or GPAT3 or GPAT4 or GPAT2

205. (No1)
   0.0030259 prot_Q9HCL2 [extracellular] + pmet_HMR_0519 [cytosol] → 1-acylglycerol-3P-15-tetra [cytosol] + CoA [cytosol]
   Genes: GPAM

206. (No2)
   0.0030259 prot_Q53EU6 [extracellular] + pmet_HMR_0519 [cytosol] → 1-acylglycerol-3P-15-tetra [cytosol] + CoA [cytosol]
   Genes: GPAT3

207. (No3)
   0.0030259 prot_Q86UL3 [extracellular] + pmet_HMR_0519 [cytosol] → 1-acylglycerol-3P-15-tetra [cytosol] + CoA [cytosol]
   Genes: GPAT4

208. (No4)
   0.0030259 prot_Q6NUI2 [extracellular] + pmet_HMR_0519 [cytosol] → 1-acylglycerol-3P-15-tetra [cytosol] + CoA [cytosol]
   Genes: GPAT2

209. (arm)
   hexacosanoyl-CoA + sn-glycerol-3-phosphate → pmet_HMR_0520  (cytosol)
   Genes: GPAM or GPAT3 or GPAT4 or GPAT2

210. (No1)
   0.0030259 prot_Q9HCL2 [extracellular] + pmet_HMR_0520 [cytosol] → 1-acylglycerol-3P-hexacosa [cytosol] + CoA [cytosol]
   Genes: GPAM

211. (No2)
   0.0030259 prot_Q53EU6 [extracellular] + pmet_HMR_0520 [cytosol] → 1-acylglycerol-3P-hexacosa [cytosol] + CoA [cytosol]
   Genes: GPAT3

212. (No3)
   0.0030259 prot_Q86UL3 [extracellular] + pmet_HMR_0520 [cytosol] → 1-acylglycerol-3P-hexacosa [cytosol] + CoA [cytosol]
   Genes: GPAT4

213. (No4)
   0.0030259 prot_Q6NUI2 [extracellular] + pmet_HMR_0520 [cytosol] → 1-acylglycerol-3P-hexacosa [cytosol] + CoA [cytosol]
   Genes: GPAT2

Subsystem: Glycerolipid metabolism